maripaludis_filled_KBase_model (PriceLab/probannopy): Pyrimidine metabolism
Organism: an organism or community that the file does not name
27 reactions and 26 genes.
The model file names no subsystems; reactions are grouped by the subsystem or pathway that their identifiers have in BiGG, VMH, KEGG or MetaCyc, so a group may be only a fragment of its pathway.

1. ATP:CMP phosphotransferase, EC 2.7.4.14, 2.7.4.25
   ATP + CMP + H+ <=> ADP + CDP  (cytosol_0)
   Genes: kb|g.575.peg.1337

2. ATP CDP phosphotransferase, EC 2.7.4.6
   ATP + CDP <=> ADP + CTP  (cytosol_0)
   Genes: kb|g.575.peg.587

3. 2 Deoxyuridine 5 triphosphate oxydized thioredoxin 2 oxidoreductase, EC 1.17.4.2
   CTP + trdrd => H2O + dCTP + trdox  (cytosol_0)
   Genes: kb|g.575.peg.225

4. ATP dCDP phosphotransferase, EC 2.7.4.6
   ATP + dCDP <=> ADP + dCTP  (cytosol_0)
   Genes: kb|g.575.peg.587

5. NADPH oxidized thioredoxin oxidoreductase, EC 1.6.4.5, 1.8.1.9
   NADPH + H+ + trdox <=> NADP + trdrd  (cytosol_0)
   Genes: kb|g.575.peg.1061

6. 2 Deoxyuridine 5 triphosphate oxydized thioredoxin 2 oxidoreductase, EC 1.17.4.2
   UTP + trdrd => H2O + dUTP + trdox  (cytosol_0)
   Genes: kb|g.575.peg.225

7. ATP dUDP phosphotransferase, EC 2.7.4.6
   ATP + dUDP <=> ADP + dUTP  (cytosol_0)
   Genes: kb|g.575.peg.587

8. dUTP nucleotidohydrolase, EC 3.6.1.19, 3.6.1.23
   H2O + dUTP => PPi + 2 H+ + dUMP  (cytosol_0)
   Genes: ((kb|g.575.peg.385)) or ((kb|g.575.peg.922))

9. 5,10-Methylenetetrahydrofolate:dUMP C-methyltransferase, EC 2.1.1.45
   5-10-Methylenetetrahydrofolate + dUMP => dTMP + Dihydrofolate  (cytosol_0)
   Genes: kb|g.575.peg.1130 or kb|g.575.peg.106 or kb|g.575.peg.1060

10. ATP:dTMP phosphotransferase, EC 2.7.4.12, 2.7.4.13, 2.7.4.9
   ATP + H+ + dTMP <=> ADP + dTDP  (cytosol_0)
   Genes: kb|g.575.peg.632

11. ATP dTDP phosphotransferase, EC 2.7.4.6
   ATP + dTDP <=> ADP + TTP  (cytosol_0)
   Genes: kb|g.575.peg.587

12. UTP:ammonia ligase(ADP-forming), EC 6.3.4.2
   ATP + NH3 + UTP <=> ADP + Phosphate + CTP + 2 H+  (cytosol_0)
   Genes: ((kb|g.575.peg.1719)) or ((kb|g.575.peg.1265))

13. ATP dCMP phosphotransferase, EC 2.7.4.14, 2.7.4.25
   ATP + H+ + dCMP <=> ADP + dCDP  (cytosol_0)
   Genes: kb|g.575.peg.1337

14. Cytosine aminohydrolase, EC 3.5.4.1
   H2O + H+ + Cytosine => NH3 + Uracil  (cytosol_0)
   Genes: kb|g.575.peg.1658

15. uracil hydro lyase adding D ribose 5 phosphatepseudouridine 5 phosphate forming, EC 3.2.-.-, 4.2.1.70
   Uracil + ribose-5-phosphate => H2O + Pseudouridine 5'-phosphate  (cytosol_0)
   Genes: (kb|g.575.peg.841) and (kb|g.575.peg.176)

16. UMP diphosphate phospho alpha D ribosyltransferase, EC 2.4.2.9
   PPi + H+ + UMP <=> Uracil + PRPP  (cytosol_0)
   Genes: kb|g.575.peg.1348

17. Orotidine 5 phosphate diphosphate phospho alpha D ribosyl transferase, EC 2.4.2.10
   PRPP + Orotate => PPi + H+ + Orotidylic acid  (cytosol_0)
   Genes: ((kb|g.575.peg.596 or kb|g.575.peg.1509)) or ((kb|g.575.peg.702))

18. orotidine 5 phosphate carboxy lyase UMP forming, EC 4.1.1.23
   H+ + Orotidylic acid => CO2 + UMP  (cytosol_0)
   Genes: kb|g.575.peg.1241

19. ATP UMP phosphotransferase, EC 2.7.4.14, 2.7.4.22, 2.7.4.4
   UMP + ATP + H+ => ADP + UDP  (cytosol_0)
   Genes: unknown gene

20. (S)-Dihydroorotate amidohydrolase, EC 3.5.2.3
   H2O + S-Dihydroorotate <=> H+ + N-Carbamoyl-L-aspartate  (cytosol_0)
   Genes: kb|g.575.peg.260

21. ITP:cytidine 5'-phosphotransferase, EC 2.7.1.48
   ITP + Cytidine <=> CMP + H+ + IDP  (cytosol_0)
   Genes: kb|g.575.peg.1337

22. 5-Methylcytosine aminohydrolase, EC 3.5.4.1
   H2O + H+ + 5-Methylcytosine => NH3 + Thymine  (cytosol_0)
   Genes: kb|g.575.peg.1658

23. P1 P4 bis5 uridyl tetraphosphate uridylohydrolase, EC 3.6.1.17
   H2O + UppppU => UTP + H+ + UMP  (cytosol_0)
   Genes: kb|g.575.peg.544

24. UTP L glutamine amido ligase ADP forming, EC 6.3.4.2
   H2O + ATP + L-Glutamine + UTP => ADP + Phosphate + L-Glutamate + CTP + 2 H+  (cytosol_0)
   Genes: ((kb|g.575.peg.1719)) or ((kb|g.575.peg.1265))

25. ATP UDP phosphotransferase, EC 2.7.4.6
   ATP + UDP <=> ADP + UTP  (cytosol_0)
   Genes: kb|g.575.peg.587

26. hydrogen carbonate L glutamine amido ligase ADP forming carbamate phosphorylating, EC 6.3.5.5
   H2O + 2 ATP + L-Glutamine + H2CO3 => 2 ADP + Phosphate + L-Glutamate + 2 H+ + Carbamoylphosphate  (cytosol_0)
   Genes: (kb|g.575.peg.656) and (kb|g.575.peg.350)

27. Carbamoyl-phosphate:L-aspartate carbamoyltransferase, EC 2.1.3.2
   L-Aspartate + Carbamoylphosphate => Phosphate + H+ + N-Carbamoyl-L-aspartate  (cytosol_0)
   Genes: ((kb|g.575.peg.531)) or ((kb|g.575.peg.821))

Genes: kb|g.575.peg.1337, kb|g.575.peg.587, kb|g.575.peg.225, kb|g.575.peg.1241, kb|g.575.peg.1658, kb|g.575.peg.596, kb|g.575.peg.1509, kb|g.575.peg.702, kb|g.575.peg.260, kb|g.575.peg.841, kb|g.575.peg.176, kb|g.575.peg.1348, kb|g.575.peg.1719, kb|g.575.peg.1265, kb|g.575.peg.531, kb|g.575.peg.821, kb|g.575.peg.544, kb|g.575.peg.656, kb|g.575.peg.350, kb|g.575.peg.385, kb|g.575.peg.922, kb|g.575.peg.632, kb|g.575.peg.1061, kb|g.575.peg.1130, kb|g.575.peg.106, kb|g.575.peg.1060